EMBL GEMs Bacteroides uniformis ATCC 8492: 4 hydroxyphenylacetate catabolism
Organism: Bacteroides uniformis ATCC 8492
3 reactions and 3 genes.
The model file names no subsystems; reactions are grouped by the subsystem or pathway that their identifiers have in BiGG, VMH, KEGG or MetaCyc, so a group may be only a fragment of its pathway.

- H+ + NADH + O2 + 4-Hydroxyphenylacetate -> H2O + NAD+ + 3-4-Dihydroxyphenylacetate in the cytosol. 4 hydroxyphenylacetate 3 monooxygenase nadh (EC 1.14.14.9), encoded by thiD [WP_005825553_1].
- O2 + 3-4-Dihydroxyphenylacetate -> H+ + 2-Hydroxy-5-carboxymethylmuconate-Semialdehyde in the cytosol. 3 4 dihydroxyphenylacetate 2 3 dioxygenase (EC 1.13.11.15), encoded by QWU49_RS06320 [WP_005825795_1].
- H+ + 5-Carboxy-2-oxohept-3-enedioate -> CO2 + 2-Hydroxyhepta-2-4-dienedioate in the cytosol. 5 carboxy 2 oxohept 3 enedioate decarboxylation, encoded by QWU49_RS01635 [WP_005829609_1].

Genes: QWU49_RS06320, thiD, QWU49_RS01635